One subsystem of 2702.98 (emmamglass/Gardnerella_Pangenome), a genome-scale metabolic model of Gardnerella vaginalis: 4 reactions and 1 gene.
The model file names no subsystems; reactions are grouped by the subsystem or pathway that their identifiers have in BiGG, VMH, KEGG or MetaCyc, so a group may be only a fragment of its pathway.
Gene identifiers with a prefix, such as gvg:HMPREF0421_20796, appear to be sequence matches in KEGG and can belong to other species.

1. 1D-myo-Inositol 4-phosphate phosphohydrolase, EC 3.1.3.25
   Inositol 4-phosphate + H2O -> Phosphate + L-Inositol  (cytosol)
   Genes: gvg:HMPREF0421_20796

2. CDPdiacylglycerol:myo-inositol 3-phosphatidyltransferase, EC 2.7.8.11
   L-Inositol + CDP-diacylglycerol <-> 1-Phosphatidyl-myo-inositol + CMP + H+  (cytosol)

3. 1-Phosphatidyl-D-myo-inositol inositolphosphohydrolase, EC 3.1.4.3, 4.6.1.13
   H2O + 1-Phosphatidyl-myo-inositol <-> H+ + Inositol 1-phosphate + 1,2-Diacyl-sn-glycerol  (cytosol)

4. 1D-myo-Inositol 1-phosphate phosphohydrolase, EC 3.1.3.25
   Inositol 1-phosphate + H2O -> L-Inositol + Phosphate  (cytosol)
   Genes: gvg:HMPREF0421_20796

Subsystem: Inositol phosphate metabolism